One subsystem of Peptostreptococcus_stomatis_DSM_17678 (opencobra/cobratoolbox), a genome-scale metabolic model of Peptostreptococcus stomatis DSM 17678: 11 reactions and 9 genes.

1. adenylsuccinate lyase, EC 4.3.2.2
   N6-(1,2-Dicarboxyethyl)-AMP <-> AMP + Fumarate  (cytosol)
   Genes: 596315.3.peg.1662

2. adenylosuccinate lyase, EC 4.3.2.2
   (S)-2-[5-Amino-1-(5-phospho-D-ribosyl)imidazole-4-carboxamido]succinate <-> 5-Amino-1-(5-Phospho-D-ribosyl)imidazole-4-carboxamide + Fumarate  (cytosol)
   Genes: 596315.3.peg.1662

3. Phosphoribosylaminoimidazolecarboxamide Formyltransferase, EC 2.1.2.3
   10-Formyltetrahydrofolate + 5-Amino-1-(5-Phospho-D-ribosyl)imidazole-4-carboxamide <-> 5-Formamido-1-(5-phospho-D-ribosyl)imidazole-4-carboxamide + 5,6,7,8-Tetrahydrofolate  (cytosol)
   Genes: 596315.3.peg.1013

4. IMP Cyclohydrolase, EC 2.1.2.3, 3.5.4.10
   H2O + IMP <-> 5-Formamido-1-(5-phospho-D-ribosyl)imidazole-4-carboxamide  (cytosol)
   Genes: 596315.3.peg.1013

5. Glutamine Phosphoribosyldiphosphate Amidotransferase, EC 2.4.2.14
   L-glutamine + H2O + 5-Phospho-alpha-D-ribose 1-diphosphate -> L-glutamate(1-) + Diphosphate + 5-Phospho-beta-D-ribosylamine  (cytosol)
   Genes: 596315.3.peg.848

6. phosphoribosylglycinamide synthetase
   ATP + Glycine + 5-Phospho-beta-D-ribosylamine -> ADP + N1-(5-Phospho-D-ribosyl)glycinamide + H+ + phosphate  (cytosol)
   Genes: 596315.3.peg.1012

7. phosphoribosylglycinamide formyltransferase, irreversible
   10-Formyltetrahydrofolate + N1-(5-Phospho-D-ribosyl)glycinamide -> N2-Formyl-N1-(5-phospho-D-ribosyl)glycinamide + H+ + 5,6,7,8-Tetrahydrofolate  (cytosol)
   Genes: 596315.3.peg.1014

8. Phosphoribosylformylglycinamidine Synthase, EC 6.3.5.3
   ATP + N2-Formyl-N1-(5-phospho-D-ribosyl)glycinamide + L-glutamine + H2O -> ADP + 2-(Formamido)-N1-(5-phospho-D-ribosyl)acetamidine + L-glutamate(1-) + H+ + phosphate  (cytosol)
   Genes: 596315.3.peg.1011

9. phosphoribosylaminoimidazole synthase, EC 6.3.3.1
   ATP + 2-(Formamido)-N1-(5-phospho-D-ribosyl)acetamidine -> ADP + 5-amino-1-(5-phospho-D-ribosyl)imidazole + 2 H+ + phosphate  (cytosol)
   Genes: 596315.3.peg.1015

10. Phosphoribosylaminoimidazole carboxylase
   5-amino-1-(5-phospho-D-ribosyl)imidazole + ATP + Bicarbonate -> 5-amino-1-(5-phospho-D-ribosyl)imidazole-4-carboxylate + ADP + H+ + phosphate  (cytosol)
   Genes: 596315.3.peg.1016

11. phosphoribosylaminoimidazolesuccinocarboxamide synthase, EC 6.3.2.6
   5-amino-1-(5-phospho-D-ribosyl)imidazole-4-carboxylate + L-aspartate(1-) + ATP -> (S)-2-[5-Amino-1-(5-phospho-D-ribosyl)imidazole-4-carboxamido]succinate + ADP + H+ + phosphate  (cytosol)
   Genes: 596315.3.peg.585

Subsystem: Purine synthesis